AGORA2 Salmonella enterica subsp enterica serovar Gallinarum str 9184: Reactions with no subsystem
Organism: Salmonella enterica subsp enterica serovar Gallinarum str 9184
34 reactions and 24 genes.

1. ATP synthase (four protons for one ATP), periplasmatic
   ADP [cytosol] + 4 H+ [periplasm] + phosphate [cytosol] -> ATP [cytosol] + H2O [cytosol] + 3 H+ [cytosol]

2. cytochrome oxidase bd (ubiquinol-8: 2 protons), periplasmatic
   2 H+ [cytosol] + 0.5 O2 [cytosol] + Ubiquinol-8 [cytosol] -> H2O [cytosol] + 2 H+ [periplasm] + Ubiquinone-8 [cytosol]

3. formate dehydrogenase (quinone-8: 2 protons), periplasmatic
   Formate [cytosol] + 3 H+ [cytosol] + Ubiquinone-8 [cytosol] -> CO2 [cytosol] + 2 H+ [periplasm] + Ubiquinol-8 [cytosol]

4. Fe2 NAD oxidoreductase
   2 Fe2+ + H+ + NAD+ <-> 2 Fe3+ + NADH  (cytosol)
   Genes: SEEG9184_RS16675

5. bio1
   0.0079397 10-Formyltetrahydrofolate + 0.0079397 2-Demethylmenaquinone 8 + 0.0079397 5-Methyltetrahydrofolate + 0.0079397 acyl carrier protein + 0.0018061 Peptidoglycan polymer (n subunits) + 0.0079397 Adenosylcobalamin + 0.26756 L-alanine + 0.0079397 S-Adenosyl-L-methionine + 0.1934 L-arginine + 0.14833 L-asparagine + 0.14833 L-aspartate + 41.2914 ATP + 0.0079397 calcium(2+) + 0.0079397 Chloride + 0.0085871 cardiolipin (tetraoctadecanoyl, n-C18:0) + 0.0085871 cardiolipin (14-methyl-hexadecanoyl, anteiso-C17) + 0.0085871 cardiolipin (15-methyl-hexadecanoyl, iso-C17) + 0.0079397 CoA + 0.0079397 Co2+ + 0.025039 core oligosaccharide lipid A + 0.026124 CTP + 0.0079397 Cu2+ + 0.056954 L-cysteine + 0.012845 dATP + 0.014028 dCTP + 0.014028 dGTP + DNA replication + 0.02504 dTDP-L-rhamnose + 0.012845 dTTP + 0.0079397 FAD + 0.0079397 Fe2+ + 0.0079397 Fe3+ + 0.261 L-glutamine + 0.261 L-glutamate + 0.40933 Glycine + 0.0079397 Reduced glutathione + 0.042403 GTP + 41.257 H+ + 0.081948 L-histidine + 0.27043 L-isoleucine + 0.0079397 potassium + 0.02504 KDO(2)-lipid IV(A) with laurate + 0.34746 L-leucine + 0.3237 L-lysine + 0.1135 L-methionine + 0.0079397 magnesium + 0.0079397 Mn2+ + 0.0079397 Menaquinone 8 + 0.0079397 NAD+ + 0.0079397 NADP+ + 0.0085871 phosphatidylethanolamine (dioctadecanoyl, n-C18:0) + 0.0085871 Phosphatidylethanolamine (14-methyl-hexadecanoyl, anteiso-C17) + 0.0085871 Phosphatidylethanolamine (15-methyl-hexadecanoyl, iso-C17) + 0.0085871 Phosphatidylglycerol (dioctadecanoyl, n-C18:0) + 0.0085871 Phosphatidylglycerol (14-methyl-hexadecanoyl, anteiso-C17) + 0.0085871 Phosphatidylglycerol (15-methyl-hexadecanoyl, iso-C17) + 0.17619 L-phenylalanine + 0.0079397 Protoheme + 0.16103 L-proline + Protein biosynthesis + 0.0079397 Putrescine + 0.0079397 Pyridoxal 5-phosphate + 0.0079397 Ubiquinone-8 + 0.0079397 Riboflavin + RNA transcription + 0.21675 L-serine + 0.0079397 Siroheme + 0.0079397 sulfate + 0.0079397 Spermidine + 0.0079397 5,6,7,8-Tetrahydrofolate + 0.0079397 Thiamine diphosphate + 0.18684 L-threonine + 0.054496 L-tryptophan + 0.11104 L-tyrosine + 0.0018061 Undecaprenyl diphosphate + 0.028225 UTP + 0.30772 L-valine + 0.0079397 Zinc -> 0.0072242 Peptidoglycan polymer (n-1 subunits) + 41.257 ADP + 0.0079397 apoprotein + Produced biomass + 0.0079397 Cobinamide + 0.0079397 5,6-Dimethylbenzimidazole + 45.354 H2O + 41.2491 phosphate + 0.18489 Diphosphate  (cytosol)

6. flavin reductase (NAD), EC 1.5.1.36, 1.5.1.41
   H+ + NADH + Riboflavin -> NAD+ + Reduced riboflavin  (cytosol)
   Genes: SEEG9184_RS18050

7. ferredoxin oxidoreductase, EC 1.18.1.2
   Reduced ferredoxin + NADP+ <-> Oxidized ferredoxin + H+ + NADPH  (cytosol)
   Genes: WP_000796303.1 or SEEG9184_RS03015

8. hydrogenase (ubiquinone-8: 2 protons), periplasmatic
   Hydrogen [cytosol] + 2 H+ [cytosol] + Ubiquinone-8 [cytosol] -> 2 H+ [periplasm] + Ubiquinol-8 [cytosol]

9. NADH dehydrogenase (ubiquinone-8 ), EC 1.6.5.3
   H+ + NADH + Ubiquinone-8 -> NAD+ + Ubiquinol-8  (cytosol)
   Genes: WP_000211042.1 or SEEG9184_RS11045

10. NADH dehydrogenase (ubiquinone-8 & 3.5 protons), periplasmatic
   4.5 H+ [cytosol] + NADH [cytosol] + Ubiquinone-8 [cytosol] -> 3.5 H+ [periplasm] + NAD+ [cytosol] + Ubiquinol-8 [cytosol]

11. Nitrate reductase (Ubiquinol-8), periplasmatic
   2 H+ [cytosol] + Nitrate [cytosol] + Ubiquinol-8 [cytosol] -> H2O [cytosol] + 2 H+ [periplasm] + Nitrite [cytosol] + Ubiquinone-8 [cytosol]

12. nitrite Reductase (NADH), EC 1.7.1.15
   5 H+ + 3 NADH + Nitrite -> 2 H2O + 3 NAD+ + Ammonium  (cytosol)
   Genes: 685040.3.2360_51.peg or 685040.3.2361_50.peg

13. Nitrite reductase (NADP), EC 1.7.1.4
   5 H+ + 3 NADPH + Nitrite -> 2 H2O + 3 NADP+ + Ammonium  (cytosol)
   Genes: 685040.3.2360_51.peg or 685040.3.2361_50.peg

14. Cytochrome c nitrite reductase, EC 1.7.2.2
   6 Ferricytochrome c + 2 H2O + Ammonium <-> 6 Ferrocytochrome C + 8 H+ + Nitrite  (cytosol)
   Genes: SEEG9184_RS22550

15. Respiratory nitrate reductase, periplasmic (Ubiquinol), periplasmatic
   Nitrate [periplasm] + Ubiquinol-8 [cytosol] -> H2O [periplasm] + Nitrite [periplasm] + Ubiquinone-8 [cytosol]

16. Ammonia-forming cytochrome c nitrite reductase, periplasmic (Menaquinol), periplasmatic
   2 H+ [periplasm] + 3 Menaquinol 8 [cytosol] + Nitrite [periplasm] -> 2 H2O [periplasm] + 3 Menaquinone 8 [cytosol] + Ammonium [periplasm]

17. Hydrogenase (menaquinone8: 2 protons), periplasmatic
   Hydrogen [cytosol] + 2 H+ [cytosol] + Menaquinone 8 [cytosol] -> 2 H+ [periplasm] + Menaquinol 8 [cytosol]

18. Cytochrome oxidase, proton pump (Menaquinol), periplasmatic
   4 H+ [cytosol] + Menaquinol 8 [cytosol] + 0.5 O2 [cytosol] -> H2O [cytosol] + 4 H+ [periplasm] + Menaquinone 8 [cytosol]

19. NADH dehydrogenase (menaquinone-8 & 0 protons), EC 1.6.5.3
   H+ + Menaquinone 8 + NADH -> Menaquinol 8 + NAD+  (cytosol)
   Genes: SEEG9184_RS11045 or WP_000211042.1

20. cytochrome oxidase bd (menaquinol-8: 2 protons), periplasmatic
   2 H+ [cytosol] + Menaquinol 8 [cytosol] + 0.5 O2 [cytosol] -> H2O [cytosol] + 2 H+ [periplasm] + Menaquinone 8 [cytosol]

21. Dimethyl sulfoxide reductase (Menaquinol 8), EC 1.8.5.3
   Dimethyl sulfoxide + Menaquinol 8 -> Dimethyl sulfide + H2O + Menaquinone 8  (cytosol)
   Genes: (SEEG9184_RS22400 or SEEG9184_RS16290 or SEEG9184_RS07675) and (SEEG9184_RS22395 or SEEG9184_RS07680) and (SEEG9184_RS22390 or SEEG9184_RS16280 or SEEG9184_RS07685)

22. Dimethyl sulfoxide reductase (Menaquinol), periplasmatic
   Dimethyl sulfoxide [periplasm] + Menaquinol 8 [cytosol] -> Dimethyl sulfide [periplasm] + H2O [periplasm] + Menaquinone 8 [cytosol]

23. Nitrate reductase (Menaquinol-8), periplasmatic
   2 H+ [cytosol] + Menaquinol 8 [cytosol] + Nitrate [cytosol] -> H2O [cytosol] + 2 H+ [periplasm] + Menaquinone 8 [cytosol] + Nitrite [cytosol]

24. Respiratory nitrate reductase, periplasmic (Menaquinol), periplasmatic
   Menaquinol 8 [cytosol] + Nitrate [periplasm] -> H2O [periplasm] + Menaquinone 8 [cytosol] + Nitrite [periplasm]

25. Ammonia-forming cytochrome c nitrite reductase, periplasmic (Ubiquinol), periplasmatic
   2 H+ [periplasm] + Nitrite [periplasm] + 3 Ubiquinol-8 [cytosol] -> 2 H2O [periplasm] + Ammonium [periplasm] + 3 Ubiquinone-8 [cytosol]

26. Trimethylamine N-oxide reductase (menaquinol 8), EC 1.6.6.9
   H+ + Menaquinol 8 + Trimethylamine N-oxide -> H2O + Menaquinone 8 + trimethylamine  (cytosol)
   Genes: (SEEG9184_RS07685 or SEEG9184_RS22390 or SEEG9184_RS16280) and (SEEG9184_RS16290 or SEEG9184_RS07675 or SEEG9184_RS22400) and (SEEG9184_RS07680 or SEEG9184_RS22395)

27. Trimethylamine N-oxide reductase menaquinol 8 (extracellular) irreversible, periplasmatic
   H+ [periplasm] + Menaquinol 8 [cytosol] + Trimethylamine N-oxide [periplasm] -> H2O [periplasm] + Menaquinone 8 [cytosol] + trimethylamine [periplasm]

28. Trimethylamine N-oxide reductase demethylmenaquinol 8 (extracellular), periplasmatic
   2-Demethylmenaquinol 8 [cytosol] + H+ [periplasm] + Trimethylamine N-oxide [periplasm] <-> 2-Demethylmenaquinone 8 [cytosol] + H2O [periplasm] + trimethylamine [periplasm]

29. Hydrogenase (Demethylmenaquinone-8: 2 protons), EC 1.12.99.6
   2-Demethylmenaquinone 8 + Hydrogen -> 2-Demethylmenaquinol 8  (cytosol)
   Genes: (SEEG9184_RS12775 or SEEG9184_RS05075 or SEEG9184_RS14110) and (SEEG9184_RS12780 or SEEG9184_RS14105 or SEEG9184_RS05060)

30. Dimethyl sulfoxide reductase (Demethylmenaquinol 8), EC 1.8.5.3
   2-Demethylmenaquinol 8 + Dimethyl sulfoxide -> 2-Demethylmenaquinone 8 + Dimethyl sulfide + H2O  (cytosol)
   Genes: (SEEG9184_RS07680 or SEEG9184_RS22395) and (SEEG9184_RS22400 or SEEG9184_RS07675 or SEEG9184_RS16290) and (SEEG9184_RS07685 or SEEG9184_RS16280 or SEEG9184_RS22390)

31. NADH dehydrogenase (demethylmenaquinone-8 & 0 protons), EC 1.6.5.3
   2-Demethylmenaquinone 8 + H+ + NADH -> 2-Demethylmenaquinol 8 + NAD+  (cytosol)
   Genes: WP_000211042.1 or SEEG9184_RS11045

32. Dimethyl sulfoxide reductase (2-demethylmenaquinone), periplasmatic
   2-Demethylmenaquinol 8 [cytosol] + Dimethyl sulfoxide [periplasm] -> 2-Demethylmenaquinone 8 [cytosol] + Dimethyl sulfide [periplasm] + H2O [periplasm]

33. Trimethylamine N-oxide reductase (demethylmenaquinol 8), EC 1.6.6.9
   2-Demethylmenaquinol 8 + H+ + Trimethylamine N-oxide -> 2-Demethylmenaquinone 8 + H2O + trimethylamine  (cytosol)
   Genes: (SEEG9184_RS07680 or SEEG9184_RS22395) and (SEEG9184_RS07675 or SEEG9184_RS16290 or SEEG9184_RS22400) and (SEEG9184_RS07685 or SEEG9184_RS22390 or SEEG9184_RS16280)

34. sn-glycerol 3-phosphate:quinone oxidoreductase
   Glycerol 3-phosphate + Chinone <-> Dihydroxyacetone phosphate + Hydroquinone  (cytosol)
   Genes: WP_001675005.1